Gut microbiome atlas model msp_0312: Methane metabolism
Organism: Firmicutes bacterium CAG:110 (metagenomic species pangenome msp_0312)
8 reactions.
The model file names no subsystems; reactions are grouped by the subsystem or pathway that their identifiers have in BiGG, VMH, KEGG or MetaCyc, so a group may be only a fragment of its pathway.

1. S-Formylglutathione hydrolase (rxn00377), EC 3.1.2.12
   H2O + S-Formylglutathione => GSH + Formate + H+  (cytosol)

2. Formate:NADP+ oxidoreductase (rxn00103), EC 1.2.1.43
   NADP + Formate => NADPH + CO2  (cytosol)

3. rxn07849, EC 1.2.99.5
   H2O + Formylmethanofuran <=> Formate + Methanofuran  (cytosol)

4. Hydrogen:(acceptor) oxidoreductase (rxn06299), EC 1.12.98.1
   Coenzyme F420 + H2 => Reduced coenzyme F420  (cytosol)

5. carbon-monoxide,water:ferredoxin oxidoreductase (rxn07189), EC 1.2.7.4
   H2O + CO + Oxidizedferredoxin <=> CO2 + 3 H+ + Reducedferredoxin  (cytosol)

6. ATP:D-fructose-6-phosphate 1-phosphotransferase (rxn00545), EC 2.7.1.11
   ATP + D-fructose-6-phosphate => ADP + D-fructose-1,6-bisphosphate  (cytosol)

7. D-Fructose-1,6-bisphosphate 1-phosphohydrolase (rxn00549), EC 3.1.3.11
   H2O + D-fructose-1,6-bisphosphate => Phosphate + H+ + D-fructose-6-phosphate  (cytosol)

8. D-Fructose-1,6-bisphosphate D-glyceraldehyde-3-phosphate-lyase (rxn00786), EC 4.1.2.13
   D-fructose-1,6-bisphosphate <=> Glycerone-phosphate + Glyceraldehyde3-phosphate  (cytosol)